AGORA 1.03 Bacteroides sp. 1_1_6: Urea cycle
Organism: Bacteroides sp. 1_1_6
5 reactions and 4 genes.

- Acetyl-CoA + L-glutamate(1-) => N-acetyl-L-glutamate(2-) + CoA + H+ in the cytosol. N-acetylglutamate synthase (EC 2.3.1.1), encoded by 469586.3.peg.3559.
- N(2)-acetyl-L-ornithine + H2O <=> acetate + Ornithine in the cytosol. Acetylornithine deacetylase, reversible, encoded by 469586.3.peg.3335.
- 2-acetamido-5-oxopentanoate + NADP+ + phosphate <=> N-acetyl-L-gamma-glutamyl phosphate(3-) + H+ + NADPH in the cytosol. N-acetyl-g-glutamyl-phosphate reductase (EC 1.2.1.38), encoded by 469586.3.peg.3557.
- L-argininium(1+) + H2O => Ornithine + Urea in the cytosol. Arginase (EC 3.5.3.1), encoded by 469586.3.peg.1495.
- L-Glutamate 5-semialdehyde => 1-Pyrroline-5-carboxylate + H2O + H+ in the cytosol. L-Glutamate 5-Semialdehyde Dehydratase (Spontaneous), no gene assigned.